pputida_growth_product_cost (HamedRst/GEM-engine): Pyruvate metabolism
Organism: Pseudomonas putida KT2440
6 reactions and 9 genes.
The model file names no subsystems; reactions are grouped by the subsystem or pathway that their identifiers have in BiGG, VMH, KEGG or MetaCyc, so a group may be only a fragment of its pathway.

1. alcohol dehydrogenase (ethanol) (ALCD2x), EC 1.1.1.1
   ethanol + NAD(1-) ⇌ acetaldehyde + hydron + NADH(2-)  (cytosol)
   Genes: adhP or frmA

2. acetaldehyde dehydrogenase (acetylating) (ACALD), EC 1.2.1.10
   acetaldehyde + coenzyme A(4-) + NAD(1-) ⇌ acetyl-CoA(4-) + hydron + NADH(2-)  (cytosol)
   Genes: pWW0_093

3. phosphotransacetylase (PTAr), EC 2.3.1.8
   acetyl-CoA(4-) + phosphate ⇌ acetyl phosphate(2-) + coenzyme A(4-)  (cytosol)
   Genes: pta

4. acetyl-CoA synthetase (ACS), EC 6.2.1.1
   acetate + ATP(4-) + coenzyme A(4-) → acetyl-CoA(4-) + adenosine 5'-monophosphate(2-) + diphosphate(3-)  (cytosol)
   Genes: acsA-I or acsA-II or aacs

5. D-lactate dehydrogenase (LDH_D), EC 1.1.1.28
   (R)-lactate + NAD(1-) ⇌ hydron + NADH(2-) + pyruvate  (cytosol)
   Genes: ldhA

6. oxaloacetate decarboxylase (OAADC), EC 4.1.1.3
   hydron + oxaloacetate(2-) → CO2 + pyruvate  (cytosol)
   Genes: eda

Genes: pWW0_093, acsA-I, acsA-II, aacs, adhP, frmA, ldhA, eda, pta